Cofactor and Prosthetic Group Biosynthesis in Bacillus subtilis subsp. subtilis str. 168
Subsystem of NfL1_transposed_filled_constrained (YahyaFarooqi/AntiGEM), a genome-scale metabolic model of Bacillus subtilis subsp. subtilis str. 168. It holds 24 reactions and 24 genes.
The model file names no subsystems; reactions are grouped by the subsystem or pathway that their identifiers have in BiGG, VMH, KEGG or MetaCyc, so a group may be only a fragment of its pathway.

- Chorismate + L-Glutamine -> 4-amino-4-deoxychorismate + L-Glutamate in the cytosol. 4-amino-4-deoxychorismate synthase (EC 2.6.1.85), encoded by pabB [BSU00740] and pabA [BSU00750]. Rhea 11672, 11675; KEGG R01716; MetaNetX MNXR95440.
- 4-amino-4-deoxychorismate -> 4-Aminobenzoate + H+ + Pyruvate in the cytosol. 4-aminobenzoate synthase (EC 4.1.3.38), encoded by pabC [BSU00760]. Rhea 16201, 16203; KEGG R05553; MetaNetX MNXR95436.
- Glyceraldehyde 3-phosphate + H+ + Pyruvate -> CO2 + 1-deoxy-D-xylulose 5-phosphate in the cytosol. 1-deoxy-D-xylulose 5-phosphate synthase (EC 2.2.1.7), encoded by dxs [BSU24270]. Rhea 12605, 12607; KEGG R05636; MetaNetX MNXR97831.
- 1-deoxy-D-xylulose 5-phosphate + H+ + Nicotinamide adenine dinucleotide phosphate - reduced -> 2-C-methyl-D-erythritol 4-phosphate + Nicotinamide adenine dinucleotide phosphate in the cytosol. 1-deoxy-D-xylulose reductoisomerase (EC 1.1.1.267), encoded by dxr [BSU16550]. Rhea 13720, 13717; KEGG R05688; MetaNetX MNXR97830.
- 2-C-methyl-D-erythritol 4-phosphate + CTP + H+ -> 4-(cytidine 5'-diphospho)-2-C-methyl-D-erythritol + Diphosphate in the cytosol. 2-C-methyl-D-erythritol 4-phosphate cytidylyltransferase (EC 2.7.7.60), encoded by ispD [BSU00900]. Rhea 13430, 13429; KEGG R05633; MetaNetX MNXR96807.
- 4-(cytidine 5'-diphospho)-2-C-methyl-D-erythritol + ATP -> 2-phospho-4-(cytidine 5'-diphospho)-2-C-methyl-D-erythritol + ADP + H+ in the cytosol. 4-(cytidine 5'-diphospho)-2-C-methyl-D-erythritol kinase (EC 2.7.1.148), encoded by ispE [BSU00460]. Rhea 18437, 18440; KEGG R05634; MetaNetX MNXR96558.
- 2-phospho-4-(cytidine 5'-diphospho)-2-C-methyl-D-erythritol -> 2-C-methyl-D-erythritol 2,4-cyclodiphosphate + CMP in the cytosol. 2-C-methyl-D-erythritol 2,4-cyclodiphosphate synthase (EC 4.6.1.12), encoded by ispF [BSU00910]. Rhea 23864, 23867; KEGG R05637; MetaNetX MNXR101424.
- 2-C-methyl-D-erythritol 2,4-cyclodiphosphate + Nicotinamide adenine dinucleotide - reduced -> 1-hydroxy-2-methyl-2-(E)-butenyl 4-diphosphate + H2O + Nicotinamide adenine dinucleotide in the cytosol. 2C-methyl-D-erythritol 2,4 cyclodiphosphate dehydratase, encoded by ispG [BSU25070]. MetaNetX MNXR101448.
- 1-hydroxy-2-methyl-2-(E)-butenyl 4-diphosphate + H+ + Nicotinamide adenine dinucleotide - reduced -> Dimethylallyl diphosphate + H2O + Nicotinamide adenine dinucleotide in the cytosol. 1-hydroxy-2-methyl-2-(E)-butenyl 4-diphosphate reductase (dmpp) (EC 1.17.1.2), encoded by ispH [BSU25160]. MetaNetX MNXR97524.
- Dimethylallyl diphosphate + Isopentenyl diphosphate -> Geranyl diphosphate + Diphosphate in the cytosol. Dimethylallyltranstransferase (EC 2.5.1.1), encoded by ispA [BSU24280]. Rhea 22410, 22409; KEGG R01658; MetaNetX MNXR97512.
- Geranyl diphosphate + Isopentenyl diphosphate -> Farnesyl diphosphate + Diphosphate in the cytosol. Geranyltranstransferase (EC 2.5.1.10), encoded by ispA [BSU24280]. Rhea 19361, 19364; KEGG R02003; MetaNetX MNXR99634.
- 1-hydroxy-2-methyl-2-(E)-butenyl 4-diphosphate + H+ + Nicotinamide adenine dinucleotide - reduced -> H2O + Isopentenyl diphosphate + Nicotinamide adenine dinucleotide in the cytosol. 1-hydroxy-2-methyl-2-(E)-butenyl 4-diphosphate reductase (ipdp) (EC 1.17.1.2), encoded by ispH [BSU25160]. MetaNetX MNXR100874.
- ATP + Dihydropteroate + L-Glutamate -> ADP + 7,8-Dihydrofolate + H+ + Phosphate in the cytosol. Dihydrofolate synthase (EC 6.3.2.12, 6.3.2.17), encoded by folC [BSU28080]. Rhea 23585, 23587; KEGG R02237; MetaNetX MNXR140043.
- 7,8-Dihydrofolate + H+ + Nicotinamide adenine dinucleotide phosphate - reduced -> Nicotinamide adenine dinucleotide phosphate + 5,6,7,8-Tetrahydrofolate in the cytosol. Dihydrofolate reductase (EC 1.5.1.3), encoded by dfrA [BSU21810]. Rhea 15010, 15009; KEGG R00939; MetaNetX MNXR97401.
- L-Aspartate + O2 -> Hydrogen peroxide + H+ + Iminoaspartate in the cytosol. L-aspartate oxidase (EC 1.4.3.16), encoded by nadB [BSU27870]. Rhea 25879, 25878; KEGG R00481; MetaNetX MNXR96094.
- Dihydroxyacetone phosphate + Iminoaspartate -> 2 H2O + Phosphate + Quinolinate in the cytosol. Quinolinate synthase (EC 2.5.1.72), encoded by nadA [BSU27850]. Rhea 25889, 25891; KEGG R04292; MetaNetX MNXR103400.
- 2 H+ + 5-Phospho-alpha-D-ribose 1-diphosphate + Quinolinate -> CO2 + Nicotinate D-ribonucleotide + Diphosphate in the cytosol. Nicotinate-nucleotide diphosphorylase (carboxylating) (EC 2.4.2.19), encoded by nadC [BSU27860]. Rhea 12735, 12733; KEGG R03348; MetaNetX MNXR101980.
- GTP + H2O -> 2-Amino-4-hydroxy-6-(erythro-1,2,3-trihydroxypropyl)dihydropteridine triphosphate + Formate + H+ in the cytosol. GTP cyclohydrolase I (EC 3.5.4.16), encoded by folEA [BSU22780]. Rhea 17476, 17473; KEGG R00424; MetaNetX MNXR100453.
- ATP + Nicotinamide adenine dinucleotide -> ADP + H+ + Nicotinamide adenine dinucleotide phosphate in the cytosol. NAD kinase (EC 2.7.1.23), encoded by ppnKA [BSU11610]. Rhea 18631, 18632; KEGG R00104; MetaNetX MNXR101882.
- ATP + Deamino-NAD+ + Ammonium -> AMP + H+ + Nicotinamide adenine dinucleotide + Diphosphate in the cytosol. NAD synthase (nh3) (EC 6.3.5.1, 6.3.1.5), encoded by nadE [BSU03130]. Rhea 21188, 21190; KEGG R00189; MetaNetX MNXR101897.
- 2-Succinyl-6-hydroxy-2,4-cyclohexadiene-1-carboxylate -> H2O + O-Succinylbenzoate in the cytosol. O-succinylbenzoate-CoA synthase (EC 4.2.1.113), encoded by menC [BSU30780]. Rhea 10196, 10199; KEGG R04031; MetaNetX MNXR108605.
- ATP + Coenzyme A + O-Succinylbenzoate -> AMP + Diphosphate + O-Succinylbenzoyl-CoA in the cytosol. O-succinylbenzoate-CoA ligase (EC 6.2.1.26), encoded by menE [BSU30790]. Rhea 17012, 17011; KEGG R04030; MetaNetX MNXR104612.
- O-Succinylbenzoyl-CoA -> Coenzyme A + 1,4-Dihydroxy-2-naphthoate in the cytosol. Naphthoate synthase (EC 4.1.3.36), encoded by menB [BSU30800]. Rhea 15526, 15528; KEGG R04150; MetaNetX MNXR102012.
- Chorismate -> Isochorismate in the cytosol. Isochorismate synthase (EC 5.4.4.2), encoded by menF [BSU30830] or dhbC [BSU31990]. Rhea 18986, 18985; KEGG R01717; MetaNetX MNXR100784.

Genes: pabC, pabB, pabA, nadB, ispE, dfrA, folC, ispA, ispH, folEA, dxr, dxs, ispF, ppnKA, nadE, ispG, ispD, nadC, menB, nadA, menE, menC, menF, dhbC